Cardiolipin Biosynthesis CL(a-13:0/i-15:0/i-16:0/a-21:0) (SMP0046406, PW047312)

Organism: Homo sapiens
Category: Disease

Summary
Cardiolipin (CL) is an important component of the inner mitochondrial membrane where it constitutes about 20% of the total lipid composition. It is essential for the optimal function of numerous enzymes that are involved in mitochondrial energy metabolism. (Wikipedia) Cardiolipin biosynthesis occurs mainly in the mitochondria, but there also exists an alternative synthesis route for CDP-diacylglycerol that takes place in the endoplasmic reticulum. This second route may supplement this pathway. All membrane-localized enzymes are coloured dark green in the image. First, dihydroxyacetone phosphate (or glycerone phosphate) from glycolysis is used by the cytosolic enzyme glycerol-3-phosphate dehydrogenase [NAD(+)] to synthesize sn-glycerol 3-phosphate. Second, the mitochondrial outer membrane enzyme glycerol-3-phosphate acyltransferase esterifies an acyl-group to the sn-1 position of sn-glycerol 3-phosphate to form 1-acyl-sn-glycerol 3-phosphate (lysophosphatidic acid or LPA). Third, the enzyme 1-acyl-sn-glycerol-3-phosphate acyltransferase converts LPA into phosphatidic acid (PA or 1,2-diacyl-sn-glycerol 3-phosphate) by esterifying an acyl-group to the sn-2 position of the glycerol backbone. PA is then transferred to the inner mitochondrial membrane to continue cardiolipin synthesis. Fourth, magnesium-dependent phosphatidate cytidylyltransferase catalyzes the conversion of PA into CDP-diacylglycerol. Fifth, CDP-diacylglycerol--glycerol-3-phosphate 3-phosphatidyltransferase synthesizes phosphatidylglycerophosphate (PGP). Sixth, phosphatidylglycerophosphatase and protein-tyrosine phosphatase dephosphorylates PGP to form phosphatidylglycerol (PG). Last, cardiolipin synthase catalyzes the synthesis of cardiolipin by transferring a phosphatidyl group from a second CDP-diacylglycerol to PG. It requires a divalent metal cation cofactor. Newly synthesized cardiolipins undergo remodeling, a process carried out by the enzyme tafazzin. A mutated tafazzin gene disrupts this post-synthetic remodeling and causes Barth syndrome (BTHS), an X-linked human disease (PMID: 16973164). BTHS patients seem to lack acyl specificity and consequently, many potential cardiolipin species can exist (PMID: 16226238).

Reactions and transport
1. NADH + Dihydroxyacetone phosphate + Hydrogen Ion => NAD + Glycerol 3-phosphate; enzyme: Glycerol-3-phosphate dehydrogenase [NAD(+)], cytoplasmic (GPD1)
2. Anteisotridecanoyl-CoA + Glycerol 3-phosphate => Coenzyme A + LPA(a-13:0/0:0); enzyme: Glycerol-3-phosphate acyltransferase 1, mitochondrial (GPAM)
3. Isopentadecanoyl-CoA + LPA(a-13:0/0:0) => Coenzyme A + PA(a-13:0/i-15:0); enzyme: 1-acyl-sn-glycerol-3-phosphate acyltransferase epsilon (AGPAT5)
4. Cytidine triphosphate + PA(a-13:0/i-15:0) => CDP-DG(a-13:0/i-15:0) + Pyrophosphate; enzyme: Phosphatidate cytidylyltransferase 2 (CDS2); EC 2.7.7.41
5. CDP-DG(a-13:0/i-15:0) + Glycerol 3-phosphate => Cytidine monophosphate + PGP(a-13:0/i-15:0); enzyme: CDP-diacylglycerol--glycerol-3-phosphate 3-phosphatidyltransferase, mitochondrial (PGS1); EC 2.7.8.5
6. Water + PGP(a-13:0/i-15:0) => PG(a-13:0/i-15:0) + Phosphate; enzyme: Phosphatidylglycerophosphatase and protein-tyrosine phosphatase 1 (PTPMT1)
7. CDP-DG(i-16:0/a-21:0) + PG(a-13:0/i-15:0) => CL(a-13:0/i-15:0/i-16:0/a-21:0) + Cytidine monophosphate; enzyme: Cardiolipin synthase (CRLS1)

Linked pathways
Glycolysis via Dihydroxyacetone phosphate

Proteins
Phosphatidate cytidylyltransferase 2 (CDS2, O95674); Cardiolipin synthase (CRLS1, Q9UJA2); CDP-diacylglycerol--glycerol-3-phosphate 3-phosphatidyltransferase, mitochondrial (PGS1, Q32NB8); Glycerol-3-phosphate acyltransferase 1, mitochondrial (GPAM, Q9HCL2); Glycerol-3-phosphate dehydrogenase [NAD(+)], cytoplasmic (GPD1, P21695); Phosphatidylglycerophosphatase and protein-tyrosine phosphatase 1 (PTPMT1, Q8WUK0); 1-acyl-sn-glycerol-3-phosphate acyltransferase epsilon (AGPAT5, Q9NUQ2)

Metabolites
Anteisotridecanoyl-CoA; CDP-DG(a-13:0/i-15:0); CDP-DG(i-16:0/a-21:0); CL(a-13:0/i-15:0/i-16:0/a-21:0); Coenzyme A; Cytidine monophosphate; Cytidine triphosphate; Dihydroxyacetone phosphate; Glycerol 3-phosphate; Hydrogen Ion; Isopentadecanoyl-CoA; LPA(a-13:0/0:0); NAD; NADH; PA(a-13:0/i-15:0); PG(a-13:0/i-15:0); PGP(a-13:0/i-15:0); Phosphate; Pyrophosphate; Water

References
PMID 16678169, PMID 21173190, PMID 22409430, PMID 18238778, PMID 16460752, PMID 24549054, PMID 7772607, PMID 14702039, PMID 17974005